Pyruvate metabolism in Escherichia sp 1 1 43
Subsystem of AGORA2 Escherichia sp 1 1 43, a genome-scale metabolic model of Escherichia sp 1 1 43, version 2.01. It holds 13 reactions and 10 genes.

1. acetaldehyde dehydrogenase (acetylating), EC 1.2.1.10
   Acetaldehyde + CoA + NAD+ <=> Acetyl-CoA + H+ + NADH  (cytosol)

2. Acetyl-CoA:carbon-dioxide ligase (ADP-forming), EC 6.4.1.2
   Acetyl-CoA + Carboxybiotin-carboxyl-carrier protein => Holocarboxylase (biotin covalent bound to Lys residue of apoC) + Malonyl-CoA  (cytosol)
   Genes: 457400.3.peg.268

3. phosphotransacetylase, EC 2.3.1.8
   Acetyl-CoA + phosphate <=> Acetyl phosphate + CoA  (cytosol)

4. acetate kinase, EC 2.7.2.1
   Acetate + ATP <=> Acetyl phosphate + ADP  (cytosol)
   Genes: 457400.3.peg.1072

5. alcohol dehydrogenase (glycerol), EC 1.1.1.1
   D-Glyceraldehyde + H+ + NADH <=> Glycerol + NAD+  (cytosol)
   Genes: 457400.3.peg.1651 or 457400.3.peg.549

6. Lactaldehyde Dehydrogenase, EC 1.2.1.22
   H2O + (S)-lactaldehyde + NAD+ => 2 H+ + L-lactate + NADH  (cytosol)
   Genes: 457400.3.peg.1650

7. L-Lactate dehydrogenase, irreversible
   2 Ferricytochrome c + L-lactate => 2 Ferrocytochrome C + 2 H+ + Pyruvate  (cytosol)
   Genes: 457400.3.peg.1670

8. D-Lactate Dehydrogenase, EC 1.1.1.28
   D-lactate + NAD+ <=> H+ + NADH + Pyruvate  (cytosol)

9. pyruvate formate lyase, EC 2.3.1.54
   CoA + Pyruvate => Acetyl-CoA + Formate  (cytosol)
   Genes: 457400.3.peg.1071 or (457400.3.peg.2059 and 457400.3.peg.2060)

10. Formate-hydrogen lyase, EC 1.2.1.2, 1.12.1.2
   Formate + H+ => CO2 + Hydrogen  (cytosol)

11. L-Lactate dehydrogenase (ubiquinone), EC 1.1.2.3
   L-lactate + Ubiquinone-8 => Pyruvate + Ubiquinol-8  (cytosol)
   Genes: 457400.3.peg.1670

12. L-Lactate dehydrogenase (menaquinone), EC 1.1.2.3
   L-lactate + Menaquinone 8 => Menaquinol 8 + Pyruvate  (cytosol)
   Genes: 457400.3.peg.1670

13. phosphoenolpyruvate carboxylase, reversible, EC 4.1.1.31
   H+ + Oxaloacetate + phosphate <=> CO2 + H2O + Phosphoenolpyruvate  (cytosol)
   Genes: 457400.3.peg.2064